tRNA charging in an organism or community that the file does not name
Subsystem of bin_140 (David-Lee86/min-com-choc), a genome-scale metabolic model of an organism or community that the file does not name. It holds 21 reactions and 35 genes.

1. HISTIDINE--TRNA-LIGASE-RXN
   a tRNAHis + L-histidine + ATP -> an L-histidyl-[tRNAHis] + diphosphate + AMP  (cytosol)
   Genes: (bin_140_contig82_27260_28246_-) or (bin_140_contig82_28276_28515_-)

2. ASPARTATE--TRNA-LIGASE-RXN
   tRNAasp + L-aspartate + ATP -> an L-aspartyl-[tRNAasp] + diphosphate + AMP  (cytosol)
   Genes: (bin_140_contig82_25627_27249_-) or (bin_140_contig82_25445_25624_-)

3. GlnRS (GLUTAMINE--TRNA-LIGASE-RXN)
   a tRNAGln + L-glutamine + ATP -> an L-glutaminyl-[tRNAGln] + diphosphate + AMP  (cytosol)

4. Glutamate--tRNA ligase (GLURS-RXN)
   a tRNAglu + L-glutamate + ATP -> an L-glutamyl-[tRNAGlu] + diphosphate + AMP  (cytosol)

5. ALANINE--TRNA-LIGASE-RXN
   a tRNAAla + L-alanine + ATP -> an L-alanyl-[tRNAAla] + diphosphate + AMP  (cytosol)

6. ASPARAGINE--TRNA-LIGASE-RXN
   tRNAAsn + L-asparagine + ATP -> an L-asparaginyl-[tRNAAsn] + diphosphate + AMP  (cytosol)
   Genes: bin_140_contig92_883_2187_+

7. L-serine:tRNASer ligase (AMP-forming) (SERINE--TRNA-LIGASE-RXN)
   a tRNAser + L-serine + ATP -> an L-seryl-[tRNAser] + diphosphate + AMP  (cytosol)
   Genes: (bin_140_contig68_72920_73897_+) or (bin_140_contig68_73899_74204_+)

8. RXN-16165
   initiator tRNAMet + L-methionine + ATP -> an L-methionyl-[initiator tRNAMet] + diphosphate + AMP  (cytosol)
   Genes: (bin_140_contig6_7076_7927_-) or (bin_140_contig6_5901_7145_-)

9. L-methionine:tRNAMet ligase (AMP-forming) (METHIONINE--TRNA-LIGASE-RXN)
   elongator tRNAMet + L-methionine + ATP -> an L-methionyl-[elongator tRNAMet] + diphosphate + AMP  (cytosol)
   Genes: (bin_140_contig6_7076_7927_-) or (bin_140_contig6_5901_7145_-)

10. L-leucine:tRNALeu ligase (AMP-forming) (LEUCINE--TRNA-LIGASE-RXN)
   a tRNALeu + L-leucine + ATP -> an L-leucyl-[tRNALeu] + diphosphate + AMP  (cytosol)
   Genes: (bin_140_contig95_5659_6195_+) or (bin_140_contig76_9080_9439_-) or (bin_140_contig76_8752_9114_-)

11. L-proline:tRNAPro ligase (AMP-forming) (PROLINE--TRNA-LIGASE-RXN)
   a tRNAPro + L-proline + ATP -> an L-prolyl-[tRNAPro] + diphosphate + AMP  (cytosol)
   Genes: (bin_140_contig84_14303_14452_-) or (bin_140_contig84_12742_14274_-)

12. ARGININE--TRNA-LIGASE-RXN
   a tRNAArg + L-arginine + ATP -> an L-arginyl-[tRNAArg] + diphosphate + AMP  (cytosol)
   Genes: bin_140_contig53_3_464_-

13. L-tryptophan-tRNATrp ligase (AMP-forming) (TRYPTOPHAN--TRNA-LIGASE-RXN)
   L-tryptophan + a tRNATrp + ATP -> AMP + diphosphate + an L-tryptophanyl-[tRNATrp]  (cytosol)
   Genes: bin_140_contig68_47793_48659_+

14. L-tyrosine:tRNATyr ligase (AMP-forming) (TYROSINE--TRNA-LIGASE-RXN)
   a tRNATyr + L-tyrosine + ATP -> an L-tyrosyl-[tRNATyr] + diphosphate + AMP  (cytosol)
   Genes: (bin_140_contig74_31683_32696_+) or (bin_140_contig74_32698_32937_+)

15. GLYCINE--TRNA-LIGASE-RXN
   a tRNAGly + glycine + ATP -> a glycyl-[tRNAGly] + diphosphate + AMP  (cytosol)
   Genes: (bin_140_contig25_16717_17187_-) or (bin_140_contig25_14717_15055_-) or (bin_140_contig25_15084_16247_-) or (bin_140_contig25_16250_16720_-) or (bin_140_contig25_14338_14646_-)

16. CYSTEINE--TRNA-LIGASE-RXN
   a tRNACys + L-cysteine + ATP -> an L-cysteinyl-[tRNACys] + diphosphate + AMP  (cytosol)
   Genes: bin_140_contig74_11841_13265_+

17. ISOLEUCINE--TRNA-LIGASE-RXN
   a tRNAIle + L-isoleucine + ATP -> an L-isoleucyl-[tRNAIle] + diphosphate + AMP  (cytosol)
   Genes: (bin_140_contig53_9509_10846_-) or (bin_140_contig53_8145_9545_-)

18. L-lysine-transfer RNA ligase (LYSINE--TRNA-LIGASE-RXN)
   L-lysine + a tRNALys + ATP -> an L-lysyl-[tRNALys] + diphosphate + AMP  (cytosol)
   Genes: bin_140_contig69_289_1776_-

19. L-phenylalanine:tRNAPhe ligase (AMP-forming) (PHENYLALANINE--TRNA-LIGASE-RXN)
   a tRNAPhe + L-phenylalanine + ATP -> an L-phenylalanyl-[tRNAPhe] + diphosphate + AMP  (cytosol)
   Genes: (bin_140_contig99_6662_6835_-) or (bin_140_contig99_4411_6711_-) or (bin_140_contig99_7281_7421_-) or (bin_140_contig99_7423_7890_-) or (bin_140_contig99_6850_7014_-)

20. L-valine:tRNAVal ligase (AMP-forming) (VALINE--TRNA-LIGASE-RXN)
   a tRNAVal + L-valine + ATP -> an L-valyl-[tRNAVal] + diphosphate + AMP  (cytosol)
   Genes: bin_140_contig97_6242_8902_+

21. L-threonine:tRNAThr ligase (AMP-forming) (THREONINE--TRNA-LIGASE-RXN)
   a tRNAThr + L-threonine + ATP -> an L-threonyl-[tRNAThr] + diphosphate + AMP  (cytosol)
   Genes: (bin_140_contig42_17074_18582_-) or (bin_140_contig42_18633_18842_-)